One subsystem of Model Exported from COBRA Toolbox (emilpaulitz/PCM), a genome-scale metabolic model of an organism or community that the file does not name: 52 reactions and 24 genes.

1. (S)-malate:NADP+ oxidoreductase, EC 1.1.1.82
   Nicotinamide adenine dinucleotide phosphate + Malate => Nicotinamide adenine dinucleotide phosphate - reduced + Oxaloacetate + H+, proton  (chloroplast)
   Genes: ATYo_0_5G57020

2. (S)-malate:NADP+ oxidoreductase (reversible), EC 1.1.1.82
   Nicotinamide adenine dinucleotide phosphate - reduced + Oxaloacetate + H+, proton => Nicotinamide adenine dinucleotide phosphate + Malate  (chloroplast)
   Genes: ATYo_0_5G57020

3. L-Aspartate:2-oxoglutarate aminotransferase (reversible), EC 2.6.1.1
   Glutamate + Oxaloacetate => alpha-Ketoglutarate, 2-Oxoglutarate + Aspartate  (chloroplast)
   Genes: ATYo_0_2G21800

4. L-Aspartate:2-oxoglutarate aminotransferase, EC 2.6.1.1
   alpha-Ketoglutarate, 2-Oxoglutarate + Aspartate => Glutamate + Oxaloacetate  (chloroplast)
   Genes: ATYo_0_2G21800

5. L-Aspartate:2-oxoglutarate aminotransferase (reversible), EC 2.6.1.1
   Glutamate + Oxaloacetate => alpha-Ketoglutarate, 2-Oxoglutarate + Aspartate  (chloroplast)
   Genes: ATYo_0_4G39360

6. L-Aspartate:2-oxoglutarate aminotransferase, EC 2.6.1.1
   alpha-Ketoglutarate, 2-Oxoglutarate + Aspartate => Glutamate + Oxaloacetate  (chloroplast)
   Genes: ATYo_0_4G39360

7. D-glyceraldehyde-3-phosphate:NAD+ oxidoreductase (phosphorylating) (reversible), EC 1.2.1.12
   Nicotinamide adenine dinucleotide - reduced + H+, proton + 3-Phospho-D-glyceroyl phosphate => Orthophosphate + Glyceraldehyde 3-phosphate + Nicotinamide adenine dinucleotide  (chloroplast)
   Genes: ATYo_0_1G25310

8. D-glyceraldehyde-3-phosphate aldose-ketose-isomerase, EC 5.3.1.1
   Glyceraldehyde 3-phosphate => glycerone phosphate  (chloroplast)
   Genes: ATYo_0_2G20830

9. D-glyceraldehyde-3-phosphate aldose-ketose-isomerase (reversible), EC 5.3.1.1
   glycerone phosphate => Glyceraldehyde 3-phosphate  (chloroplast)
   Genes: ATYo_0_2G20830

10. D-glyceraldehyde-3-phosphate:NAD+ oxidoreductase (phosphorylating), EC 1.2.1.12
   Orthophosphate + Glyceraldehyde 3-phosphate + Nicotinamide adenine dinucleotide => Nicotinamide adenine dinucleotide - reduced + H+, proton + 3-Phospho-D-glyceroyl phosphate  (chloroplast)
   Genes: ATYo_0_1G25310

11. D-glyceraldehyde-3-phosphate:NAD+ oxidoreductase (phosphorylating) (reversible), EC 1.2.1.12
   Nicotinamide adenine dinucleotide - reduced + H+, proton + 3-Phospho-D-glyceroyl phosphate => Orthophosphate + Glyceraldehyde 3-phosphate + Nicotinamide adenine dinucleotide  (chloroplast)
   Genes: ATYo_0_1G71650

12. D-glyceraldehyde-3-phosphate:NAD+ oxidoreductase (phosphorylating), EC 1.2.1.12
   Orthophosphate + Glyceraldehyde 3-phosphate + Nicotinamide adenine dinucleotide => Nicotinamide adenine dinucleotide - reduced + H+, proton + 3-Phospho-D-glyceroyl phosphate  (chloroplast)
   Genes: ATYo_0_1G71650

13. D-glyceraldehyde-3-phosphate:NADP+ oxidoreductase (phosphorylating), EC 1.2.1.13
   Nicotinamide adenine dinucleotide phosphate - reduced + H+, proton + 3-Phospho-D-glyceroyl phosphate => Nicotinamide adenine dinucleotide phosphate + Orthophosphate + Glyceraldehyde 3-phosphate  (chloroplast)
   Genes: ATYo_0_3G35610

14. D-Fructose 6-phosphate:D-glyceraldehyde-3-phosphate glycolaldehyde transferase, EC 2.2.1.1
   D-Fructose 6-phosphate + Glyceraldehyde 3-phosphate => 2 H+, proton + Xylulose 5-phosphate + Erythrose 4-phosphate  (chloroplast)
   Genes: ATYo_0_2G43730

15. D-glyceraldehyde-3-phosphate:NADP+ oxidoreductase (phosphorylating), EC 1.2.1.13
   Nicotinamide adenine dinucleotide phosphate - reduced + H+, proton + 3-Phospho-D-glyceroyl phosphate => Nicotinamide adenine dinucleotide phosphate + Orthophosphate + Glyceraldehyde 3-phosphate  (chloroplast)
   Genes: ATYo_0_1G22040 and ATYo_0_1G42180

16. D-Fructose 6-phosphate:D-glyceraldehyde-3-phosphate glycolaldehyde transferase, EC 2.2.1.1
   D-Fructose 6-phosphate + Glyceraldehyde 3-phosphate => 2 H+, proton + Xylulose 5-phosphate + Erythrose 4-phosphate  (chloroplast)
   Genes: ATYo_0_3G55460

17. D-glyceraldehyde-3-phosphate:NADP+ oxidoreductase (phosphorylating), EC 1.2.1.13
   Nicotinamide adenine dinucleotide phosphate - reduced + H+, proton + 3-Phospho-D-glyceroyl phosphate => Nicotinamide adenine dinucleotide phosphate + Orthophosphate + Glyceraldehyde 3-phosphate  (chloroplast)
   Genes: ATYo_0_1G22040 and ATYo_0_3G35610

18. D-fructose-1,6-bisphosphate D-glyceraldehyde-3-phosphate-lyase (glycerone-phosphate-forming) (reversible), EC 4.1.2.13
   4 H+, proton + glycerone phosphate + Glyceraldehyde 3-phosphate => Fructose 1,6-bisphosphate  (chloroplast)
   Genes: ATYo_0_2G10100

19. D-Fructose-1,6-bisphosphate 1-phosphohydrolase, EC 3.1.3.11
   H2O, water + Fructose 1,6-bisphosphate => Orthophosphate + 2 H+, proton + D-Fructose 6-phosphate  (chloroplast)
   Genes: ATYo_0_3G49160

20. D-glyceraldehyde-3-phosphate:NADP+ oxidoreductase (phosphorylating), EC 1.2.1.13
   Nicotinamide adenine dinucleotide phosphate - reduced + H+, proton + 3-Phospho-D-glyceroyl phosphate => Nicotinamide adenine dinucleotide phosphate + Orthophosphate + Glyceraldehyde 3-phosphate  (chloroplast)
   Genes: ATYo_0_1G42180 and ATYo_0_3G35610

21. D-fructose-1,6-bisphosphate D-glyceraldehyde-3-phosphate-lyase (glycerone-phosphate-forming) (reversible), EC 4.1.2.13
   4 H+, proton + glycerone phosphate + Glyceraldehyde 3-phosphate => Fructose 1,6-bisphosphate  (chloroplast)
   Genes: ATYo_0_2G21000

22. D-fructose-1,6-bisphosphate D-glyceraldehyde-3-phosphate-lyase (glycerone-phosphate-forming), EC 4.1.2.13
   Fructose 1,6-bisphosphate => 4 H+, proton + glycerone phosphate + Glyceraldehyde 3-phosphate  (chloroplast)
   Genes: ATYo_0_2G10100

23. D-Fructose 6-phosphate:D-glyceraldehyde-3-phosphate glycolaldehyde transferase (reversible), EC 2.2.1.1
   2 H+, proton + Xylulose 5-phosphate + Erythrose 4-phosphate => D-Fructose 6-phosphate + Glyceraldehyde 3-phosphate  (chloroplast)
   Genes: ATYo_0_2G43730

24. D-fructose-1,6-bisphosphate D-glyceraldehyde-3-phosphate-lyase (glycerone-phosphate-forming) (reversible), EC 4.1.2.13
   4 H+, proton + glycerone phosphate + Glyceraldehyde 3-phosphate => Fructose 1,6-bisphosphate  (chloroplast)
   Genes: ATYo_0_4G46330

25. D-fructose-1,6-bisphosphate D-glyceraldehyde-3-phosphate-lyase (glycerone-phosphate-forming), EC 4.1.2.13
   Fructose 1,6-bisphosphate => 4 H+, proton + glycerone phosphate + Glyceraldehyde 3-phosphate  (chloroplast)
   Genes: ATYo_0_2G21000

26. D-Fructose 6-phosphate:D-glyceraldehyde-3-phosphate glycolaldehyde transferase (reversible), EC 2.2.1.1
   2 H+, proton + Xylulose 5-phosphate + Erythrose 4-phosphate => D-Fructose 6-phosphate + Glyceraldehyde 3-phosphate  (chloroplast)
   Genes: ATYo_0_3G55460

27. D-xylulose-5-phosphate:thiamin diphosphate glycolaldehydetransferase; (reversible), EC 2.2.1.1
   Glyceraldehyde 3-phosphate + alpha,beta-Dihydroxyethyl-TPP => ThPP, Thiamine pyrophosphate + 2 H+, proton + Xylulose 5-phosphate  (chloroplast)
   Genes: ATYo_0_2G43730

28. D-xylulose-5-phosphate:thiamin diphosphate glycolaldehydetransferase;, EC 2.2.1.1
   ThPP, Thiamine pyrophosphate + 2 H+, proton + Xylulose 5-phosphate => Glyceraldehyde 3-phosphate + alpha,beta-Dihydroxyethyl-TPP  (chloroplast)
   Genes: ATYo_0_2G43730

29. D-xylulose-5-phosphate:thiamin diphosphate glycolaldehydetransferase; (reversible), EC 2.2.1.1
   Glyceraldehyde 3-phosphate + alpha,beta-Dihydroxyethyl-TPP => ThPP, Thiamine pyrophosphate + 2 H+, proton + Xylulose 5-phosphate  (chloroplast)
   Genes: ATYo_0_3G55460

30. D-xylulose-5-phosphate:thiamin diphosphate glycolaldehydetransferase;, EC 2.2.1.1
   ThPP, Thiamine pyrophosphate + 2 H+, proton + Xylulose 5-phosphate => Glyceraldehyde 3-phosphate + alpha,beta-Dihydroxyethyl-TPP  (chloroplast)
   Genes: ATYo_0_3G55460

31. D-sedoheptulose-7-phosphate:thiamin diphosphate glycolaldehydetransferase (reversible), EC 2.2.1.1
   D-Ribose 5-phosphate + alpha,beta-Dihydroxyethyl-TPP => ThPP, Thiamine pyrophosphate + 2 H+, proton + Sedoheptulose 7-phosphate  (chloroplast)
   Genes: ATYo_0_2G43730

32. D-sedoheptulose-7-phosphate:thiamin diphosphate glycolaldehydetransferase, EC 2.2.1.1
   ThPP, Thiamine pyrophosphate + 2 H+, proton + Sedoheptulose 7-phosphate => D-Ribose 5-phosphate + alpha,beta-Dihydroxyethyl-TPP  (chloroplast)
   Genes: ATYo_0_2G43730

33. D-ribose-5-phosphate aldose-ketose-isomerase, EC 5.3.1.6
   D-Ribose 5-phosphate => Ribulose 5-phosphate  (chloroplast)
   Genes: ATYo_0_3G13920

34. D-ribose-5-phosphate aldose-ketose-isomerase (reversible), EC 5.3.1.6
   Ribulose 5-phosphate => D-Ribose 5-phosphate  (chloroplast)
   Genes: ATYo_0_3G13920

35. D-sedoheptulose-7-phosphate:thiamin diphosphate glycolaldehydetransferase (reversible), EC 2.2.1.1
   D-Ribose 5-phosphate + alpha,beta-Dihydroxyethyl-TPP => ThPP, Thiamine pyrophosphate + 2 H+, proton + Sedoheptulose 7-phosphate  (chloroplast)
   Genes: ATYo_0_3G55460

36. D-sedoheptulose-7-phosphate:thiamin diphosphate glycolaldehydetransferase, EC 2.2.1.1
   ThPP, Thiamine pyrophosphate + 2 H+, proton + Sedoheptulose 7-phosphate => D-Ribose 5-phosphate + alpha,beta-Dihydroxyethyl-TPP  (chloroplast)
   Genes: ATYo_0_3G55460

37. Ru5P kinase, EC 2.7.1.19
   Adenosine 5-triphosphate + Ribulose 5-phosphate => Adenosine 5-diphosphate + H+, proton + Ribulose 1,5-bisphosphate  (chloroplast)
   Genes: ATYo_0_1G38810

38. ATP:3-phospho-D-glycerate 1-phosphotransferase (reversible), EC 2.7.2.3
   Adenosine 5-diphosphate + 3-Phospho-D-glyceroyl phosphate => Adenosine 5-triphosphate + 3-Phosphoglycerate  (chloroplast)
   Genes: ATYo_0_1G51650

39. ATP:3-phospho-D-glycerate 1-phosphotransferase, EC 2.7.2.3
   Adenosine 5-triphosphate + 3-Phosphoglycerate => Adenosine 5-diphosphate + 3-Phospho-D-glyceroyl phosphate  (chloroplast)
   Genes: ATYo_0_1G51650

40. ATP:3-phospho-D-glycerate 1-phosphotransferase (reversible), EC 2.7.2.3
   Adenosine 5-diphosphate + 3-Phospho-D-glyceroyl phosphate => Adenosine 5-triphosphate + 3-Phosphoglycerate  (chloroplast)
   Genes: ATYo_0_3G21610

41. ATP:3-phospho-D-glycerate 1-phosphotransferase, EC 2.7.2.3
   Adenosine 5-triphosphate + 3-Phosphoglycerate => Adenosine 5-diphosphate + 3-Phospho-D-glyceroyl phosphate  (chloroplast)
   Genes: ATYo_0_3G21610

42. RuBisCO, EC 4.1.1.39
   H2O, water + Ribulose 1,5-bisphosphate + CO2, carbon dioxide => 2 H+, proton + 2 3-Phosphoglycerate + rubisco carboxylation/oxygenation constraint  (chloroplast)
   Genes: ATYo_0_1G59880 and AtCg00490

43. RuBisCO, EC 4.1.1.39
   H2O, water + Ribulose 1,5-bisphosphate + CO2, carbon dioxide => 2 H+, proton + 2 3-Phosphoglycerate + rubisco carboxylation/oxygenation constraint  (chloroplast)
   Genes: ATYo_0_5G38050 and AtCg00490

44. RuBisCO, EC 4.1.1.39
   H2O, water + Ribulose 1,5-bisphosphate + CO2, carbon dioxide => 2 H+, proton + 2 3-Phosphoglycerate + rubisco carboxylation/oxygenation constraint  (chloroplast)
   Genes: ATYo_0_5G38060 and AtCg00490

45. sedoheptulose 1,7-bisphosphate D-glyceraldehyde-3-phosphate-lyase (reversible), EC 4.1.2.13
   glycerone phosphate + Erythrose 4-phosphate => Sedoheptulose 1,7-bisphosphate  (chloroplast)
   Genes: ATYo_0_2G10100

46. sedoheptulose 1,7-bisphosphate D-glyceraldehyde-3-phosphate-lyase, EC 4.1.2.13
   Sedoheptulose 1,7-bisphosphate => glycerone phosphate + Erythrose 4-phosphate  (chloroplast)
   Genes: ATYo_0_2G10100

47. sedoheptulose 1,7-bisphosphate D-glyceraldehyde-3-phosphate-lyase (reversible), EC 4.1.2.13
   glycerone phosphate + Erythrose 4-phosphate => Sedoheptulose 1,7-bisphosphate  (chloroplast)
   Genes: ATYo_0_2G21000

48. sedoheptulose 1,7-bisphosphate D-glyceraldehyde-3-phosphate-lyase, EC 4.1.2.13
   Sedoheptulose 1,7-bisphosphate => glycerone phosphate + Erythrose 4-phosphate  (chloroplast)
   Genes: ATYo_0_2G21000

49. sedoheptulose 1,7-bisphosphate D-glyceraldehyde-3-phosphate-lyase (reversible), EC 4.1.2.13
   glycerone phosphate + Erythrose 4-phosphate => Sedoheptulose 1,7-bisphosphate  (chloroplast)
   Genes: ATYo_0_4G46330

50. sedoheptulose 1,7-bisphosphate D-glyceraldehyde-3-phosphate-lyase, EC 4.1.2.13
   Sedoheptulose 1,7-bisphosphate => glycerone phosphate + Erythrose 4-phosphate  (chloroplast)
   Genes: ATYo_0_4G46330

51. Sedoheptulose 1,7-bisphosphate 1-phosphohydrolase, EC 3.1.3.11, 3.1.3.37
   H2O, water + Sedoheptulose 1,7-bisphosphate => Orthophosphate + Sedoheptulose 7-phosphate  (chloroplast)
   Genes: ATYo_0_3G50840

52. D-fructose-1,6-bisphosphate D-glyceraldehyde-3-phosphate-lyase (glycerone-phosphate-forming), EC 4.1.2.13
   Fructose 1,6-bisphosphate => 4 H+, proton + glycerone phosphate + Glyceraldehyde 3-phosphate  (chloroplast)
   Genes: ATYo_0_4G46330

Subsystem: Calvin-Benson cycle